One subsystem of Lactobacillus helveticus strain LMG 22464 (Tjmoutinho/Lactobacillus), a genome-scale metabolic model of Lactobacillus helveticus: 12 reactions and 13 genes.
The model file names no subsystems; reactions are grouped by the subsystem or pathway that their identifiers have in BiGG, VMH, KEGG or MetaCyc, so a group may be only a fragment of its pathway.

reaction | equation | compartment | EC | gene rule | PMID
alpha,alpha-Trehalose:orthophosphate beta-D-glucosyltransferase | Phosphate + TRHL ⇌ D-Glucose + beta-D-Glucose 1-phosphate | cytosol | 2.4.1.64 | 1587__SBML_DOT SBML_DOT__peg_._501 | -
Maltose:phosphate 1-beta-D-glucosyltransferase | Phosphate + Maltose ⇌ D-Glucose + beta-D-Glucose 1-phosphate | cytosol | 2.4.1.8 | 1587__SBML_DOT SBML_DOT__peg_._501 | -
alpha,alpha-Trehalose-6-phosphate phosphoglucohydrolase | H2O + Trehalose 6-phosphate ⇌ D-Glucose + D-glucose-6-phosphate | cytosol | 3.2.1.122, 3.2.1.93 | 1587__SBML_DOT SBML_DOT__peg_._1455 or 1587__SBML_DOT SBML_DOT__peg_._1834 | -
Maltodextrin glucosidase (maltotriose) | H2O + Amylotriose ⇌ D-Glucose + Maltose | cytosol | 2.4.1.8, 3.2.1.20 | 1587__SBML_DOT SBML_DOT__peg_._503 | -
maltose glucohydrolase | H2O + Maltose → 2 D-Glucose | cytosol | 3.2.1.20 | 1587__SBML_DOT SBML_DOT__peg_._503 or (1587__SBML_DOT SBML_DOT__peg_._1795 or 1587__SBML_DOT SBML_DOT__peg_._183) | -
beta-D-Glucose 1-phosphate 1,6-phosphomutase | beta-D-Glucose 1-phosphate ⇌ beta-D-Glucose 6-phosphate | cytosol | 5.4.2.6 | 1587__SBML_DOT SBML_DOT__peg_._500 or 1587__SBML_DOT SBML_DOT__peg_._500 | -
cellobiose glucohydrolase | H2O + CELB → 2 beta-D-Glucose | cytosol | 3.2.1.21 | 1587__SBML_DOT SBML_DOT__peg_._348 | -
Maltose-6'-phosphate 6-phosphoglucohydrolase | H2O + maltose-6-phosphate → D-Glucose + D-glucose-6-phosphate | cytosol | 3.2.1.122 | 1587__SBML_DOT SBML_DOT__peg_._1602 | -
cellobiose glucohydrolase | H2O + CELB → 2 D-Glucose | cytosol | 3.2.1.21, 3.2.1.74 | 1587__SBML_DOT SBML_DOT__peg_._348 | -
sucrose:phosphate alpha-D-glucosyltransferase | Phosphate + Sucrose ⇌ D-Fructose + Glucose-1-phosphate | cytosol | 2.4.1.7 | 1587__SBML_DOT SBML_DOT__peg_._1209 | -
ATP:alpha-D-glucose-1-phosphate adenylyltransferase | ATP + Glucose-1-phosphate ⇌ PPi + ADPglucose | cytosol | 2.7.7.27 | 1587__SBML_DOT SBML_DOT__peg_._1103 | -
3-phospho-D-glyceroyl-phosphate:alpha-D-glucose-1-phosphate 6-phosphotransferase | H+ + Glucose-1-phosphate + 1,3-Bisphospho-D-glycerate ⇌ 3-Phosphoglycerate + alpha-D-glucose-1,6-biphosphate | cytosol | 2.7.1.106 | 1587__SBML_DOT SBML_DOT__peg_._411 | -

Genes: 1587__SBML_DOT, SBML_DOT__peg_._503, SBML_DOT__peg_._1795, SBML_DOT__peg_._183, SBML_DOT__peg_._1103, SBML_DOT__peg_._501, SBML_DOT__peg_._348, SBML_DOT__peg_._411, SBML_DOT__peg_._500, SBML_DOT__peg_._1455, SBML_DOT__peg_._1834, SBML_DOT__peg_._1602, SBML_DOT__peg_._1209

Subsystem: Starch and sucrose metabolism